SRR9275541.asm1 (Gibbons-Lab/2021_microbiome_course_data): Purine metabolism
Organism: an organism or community that the file does not name
11 reactions and 7 genes.
The model file names no subsystems; reactions are grouped by the subsystem or pathway that their identifiers have in BiGG, VMH, KEGG or MetaCyc, so a group may be only a fragment of its pathway.

reaction | equation | compartment | EC | gene rule | PMID
DGTP:pyruvate 2-O-phosphotransferase, cytosol | DGDP + H+ + Phosphoenolpyruvate => DGTP + Pyruvate | cytosol | 2.7.1.40 | k141_159_269 | -
ANTDR | ATP + Reduced FMN => DATP + FMN C17H19N4O9P + H2O | cytosol | - | k141_58_38 | -
AP3S | ADP + ATP + 4 H+ => P1,P3-Bis(5-adenosyl) triphosphate + Diphosphate | cytosol | - | k141_9_15 | -
TPHAP | H2O + P1,P3-Bis(5-adenosyl) triphosphate => ADP + AMP + 5 H+ | cytosol | - | - | -
ATAH_1 | Allantoate + H2O <=> (-)-Ureidoglycolate + Urea | cytosol | - | - | -
Deoxyguanosine kinase | ATP + Deoxyguanosine => ADP + DGMP + H+ | cytosol | 2.7.1.113, 2.7.1.145, 2.7.1.74 | k141_58_28 | -
GDPDPKE | ATP + GTP + 6 H+ => AMP + PppGpp | cytosol | - | k141_79_232 | -
PPGPPDPE | H2O + PppGpp => GTP + 7 H+ + Diphosphate | cytosol | - | k141_79_232 | -
Nucleoside diphosphate kinase  ATPIDP | ATP + IDP <=> ADP + ITP | cytosol | 2.7.4.6 | k141_121_13 or k141_58_66 | -
RNTR2_2 | Reduced FMN + GTP => DGTP + FMN C17H19N4O9P + H2O | cytosol | - | k141_58_38 | -
DATP:pyruvate O2-phosphotransferase Purine metabolism EC:2.7.1.40 | DADP + H+ + Phosphoenolpyruvate => DATP + Pyruvate | cytosol | 2.7.1.40 | k141_159_269 | -